Pathway: Fatty acid biosynthesis - Pasteurella multocida subsp. multocida 3480
KEGG pathway pul00061
Organism: Pasteurella multocida subsp. multocida 3480 (Prokaryotes > Bacteria > other Gammaproteobacteria > Pasteurella)
The steps and any description are KEGG's general ones. This genome's genes are matched to them by orthology.
Class: Metabolism > Lipid metabolism

## Fatty acid biosynthesis, elongation (module M00083, complete in this genome)
1. Acetyl-[acyl-carrier protein] + Malonyl-[acyl-carrier protein] => Acetoacetyl-[acp]. Acetyl-[acyl-carrier protein] + Malonyl-[acyl-carrier protein] <=> Acetoacetyl-[acp] + CO2 + Acyl-carrier protein (R04355, EC 2.3.1.41). Catalysed by 3-oxoacyl-[acyl-carrier-protein] synthase I: NT08PM_0978.
2. Acetoacetyl-[acp] <=> (3R)-3-Hydroxybutanoyl-[acyl-carrier protein]. (3R)-3-Hydroxybutanoyl-[acyl-carrier protein] + NADP+ <=> Acetoacetyl-[acp] + NADPH + H+ (R04533, EC 1.1.1.100). Catalysed by 3-oxoacyl-[acyl-carrier protein] reductase: NT08PM_1479.
3. (3R)-3-Hydroxybutanoyl-[acyl-carrier protein] <=> But-2-enoyl-[acyl-carrier protein]. (3R)-3-Hydroxybutanoyl-[acyl-carrier protein] <=> But-2-enoyl-[acyl-carrier protein] + H2O (R04428, EC 4.2.1.59). Catalysed by 3-hydroxyacyl-[acyl-carrier protein] dehydratase / trans-2-decenoyl-[acyl-carrier protein] isomerase: NT08PM_0822; 3-hydroxyacyl-[acyl-carrier-protein] dehydratase: NT08PM_1412.
4. But-2-enoyl-[acyl-carrier protein] <=> Butyryl-[acp]. Butyryl-[acp] + NAD+ <=> But-2-enoyl-[acyl-carrier protein] + NADH + H+ (R04429, EC 1.3.1.9). Catalysed by enoyl-[acyl-carrier protein] reductase I: NT08PM_1150. Alternatively: Butyryl-[acp] + NADP+ <=> But-2-enoyl-[acyl-carrier protein] + NADPH + H+ (R04430, EC 1.3.1.10). Catalysed by enoyl-[acyl-carrier protein] reductase I: NT08PM_1150.
5. Butyryl-[acp] + Malonyl-[acyl-carrier protein] => 3-Oxohexanoyl-[acp]. Butyryl-[acp] + Malonyl-[acyl-carrier protein] <=> 3-Oxohexanoyl-[acp] + CO2 + Acyl-carrier protein (R04952, EC 2.3.1.41). Catalysed by 3-oxoacyl-[acyl-carrier-protein] synthase I: NT08PM_0978.
6. 3-Oxohexanoyl-[acp] <=> (3R)-3-Hydroxyhexanoyl-[acyl-carrier protein]. (3R)-3-Hydroxyhexanoyl-[acyl-carrier protein] + NADP+ <=> 3-Oxohexanoyl-[acp] + NADPH + H+ (R04953, EC 1.1.1.100). Catalysed by 3-oxoacyl-[acyl-carrier protein] reductase: NT08PM_1479.
7. (3R)-3-Hydroxyhexanoyl-[acyl-carrier protein] <=> trans-Hex-2-enoyl-[acp]. (3R)-3-Hydroxyhexanoyl-[acyl-carrier protein] <=> trans-Hex-2-enoyl-[acp] + H2O (R04954, EC 4.2.1.59). Catalysed by 3-hydroxyacyl-[acyl-carrier protein] dehydratase / trans-2-decenoyl-[acyl-carrier protein] isomerase: NT08PM_0822; 3-hydroxyacyl-[acyl-carrier-protein] dehydratase: NT08PM_1412.
8. trans-Hex-2-enoyl-[acp] <=> Hexanoyl-[acp]. Hexanoyl-[acp] + NAD+ <=> trans-Hex-2-enoyl-[acp] + NADH + H+ (R04955, EC 1.3.1.9). Catalysed by enoyl-[acyl-carrier protein] reductase I: NT08PM_1150. Alternatively: Hexanoyl-[acp] + NADP+ <=> trans-Hex-2-enoyl-[acp] + NADPH + H+ (R04956, EC 1.3.1.10). Catalysed by enoyl-[acyl-carrier protein] reductase I: NT08PM_1150.
9. Hexanoyl-[acp] + Malonyl-[acyl-carrier protein] => 3-Oxooctanoyl-[acp]. Hexanoyl-[acp] + Malonyl-[acyl-carrier protein] <=> 3-Oxooctanoyl-[acp] + CO2 + Acyl-carrier protein (R04957, EC 2.3.1.41). Catalysed by 3-oxoacyl-[acyl-carrier-protein] synthase I: NT08PM_0978.
10. 3-Oxooctanoyl-[acp] <=> (3R)-3-Hydroxyoctanoyl-[acyl-carrier protein]. (3R)-3-Hydroxyoctanoyl-[acyl-carrier protein] + NADP+ <=> 3-Oxooctanoyl-[acp] + NADPH + H+ (R04536, EC 1.1.1.100). Catalysed by 3-oxoacyl-[acyl-carrier protein] reductase: NT08PM_1479.
11. (3R)-3-Hydroxyoctanoyl-[acyl-carrier protein] <=> trans-Oct-2-enoyl-[acp]. (3R)-3-Hydroxyoctanoyl-[acyl-carrier protein] <=> trans-Oct-2-enoyl-[acp] + H2O (R04537, EC 4.2.1.59). Catalysed by 3-hydroxyacyl-[acyl-carrier protein] dehydratase / trans-2-decenoyl-[acyl-carrier protein] isomerase: NT08PM_0822; 3-hydroxyacyl-[acyl-carrier-protein] dehydratase: NT08PM_1412.
12. trans-Oct-2-enoyl-[acp] <=> Octanoyl-[acp]. Octanoyl-[acp] + NAD+ <=> trans-Oct-2-enoyl-[acp] + NADH + H+ (R04958, EC 1.3.1.9). Catalysed by enoyl-[acyl-carrier protein] reductase I: NT08PM_1150. Alternatively: Octanoyl-[acp] + NADP+ <=> trans-Oct-2-enoyl-[acp] + NADPH + H+ (R04959, EC 1.3.1.10). Catalysed by enoyl-[acyl-carrier protein] reductase I: NT08PM_1150.
13. Octanoyl-[acp] + Malonyl-[acyl-carrier protein] => 3-Oxodecanoyl-[acp]. Octanoyl-[acp] + Malonyl-[acyl-carrier protein] <=> 3-Oxodecanoyl-[acp] + CO2 + Acyl-carrier protein (R04960, EC 2.3.1.41). Catalysed by 3-oxoacyl-[acyl-carrier-protein] synthase I: NT08PM_0978.
14. 3-Oxodecanoyl-[acp] <=> (3R)-3-Hydroxydecanoyl-[acyl-carrier protein]. (3R)-3-Hydroxydecanoyl-[acyl-carrier protein] + NADP+ <=> 3-Oxodecanoyl-[acp] + NADPH (R04534, EC 1.1.1.100). Catalysed by 3-oxoacyl-[acyl-carrier protein] reductase: NT08PM_1479.
15. (3R)-3-Hydroxydecanoyl-[acyl-carrier protein] <=> trans-Dec-2-enoyl-[acp]. (3R)-3-Hydroxydecanoyl-[acyl-carrier protein] <=> trans-Dec-2-enoyl-[acp] + H2O (R04535, EC 4.2.1.59). Catalysed by 3-hydroxyacyl-[acyl-carrier protein] dehydratase / trans-2-decenoyl-[acyl-carrier protein] isomerase: NT08PM_0822; 3-hydroxyacyl-[acyl-carrier-protein] dehydratase: NT08PM_1412.
16. trans-Dec-2-enoyl-[acp] <=> Decanoyl-[acp]. Decanoyl-[acp] + NAD+ <=> trans-Dec-2-enoyl-[acp] + NADH + H+ (R04961, EC 1.3.1.9). Catalysed by enoyl-[acyl-carrier protein] reductase I: NT08PM_1150. Alternatively: Decanoyl-[acp] + NADP+ <=> trans-Dec-2-enoyl-[acp] + NADPH + H+ (R04962, EC 1.3.1.10). Catalysed by enoyl-[acyl-carrier protein] reductase I: NT08PM_1150.
17. Decanoyl-[acp] + Malonyl-[acyl-carrier protein] => 3-Oxododecanoyl-[acp]. Decanoyl-[acp] + Malonyl-[acyl-carrier protein] <=> 3-Oxododecanoyl-[acp] + CO2 + Acyl-carrier protein (R04963, EC 2.3.1.41). Catalysed by 3-oxoacyl-[acyl-carrier-protein] synthase I: NT08PM_0978.
18. 3-Oxododecanoyl-[acp] <=> (3R)-3-Hydroxydodecanoyl-[acyl-carrier protein]. (3R)-3-Hydroxydodecanoyl-[acyl-carrier protein] + NADP+ <=> 3-Oxododecanoyl-[acp] + NADPH + H+ (R04964, EC 1.1.1.100). Catalysed by 3-oxoacyl-[acyl-carrier protein] reductase: NT08PM_1479.
19. (3R)-3-Hydroxydodecanoyl-[acyl-carrier protein] <=> trans-Dodec-2-enoyl-[acp]. (3R)-3-Hydroxydodecanoyl-[acyl-carrier protein] <=> trans-Dodec-2-enoyl-[acp] + H2O (R04965, EC 4.2.1.59). Catalysed by 3-hydroxyacyl-[acyl-carrier protein] dehydratase / trans-2-decenoyl-[acyl-carrier protein] isomerase: NT08PM_0822; 3-hydroxyacyl-[acyl-carrier-protein] dehydratase: NT08PM_1412.
20. trans-Dodec-2-enoyl-[acp] <=> Dodecanoyl-[acyl-carrier protein]. Dodecanoyl-[acyl-carrier protein] + NAD+ <=> trans-Dodec-2-enoyl-[acp] + NADH + H+ (R04724, EC 1.3.1.9). Catalysed by enoyl-[acyl-carrier protein] reductase I: NT08PM_1150. Alternatively: Dodecanoyl-[acyl-carrier protein] + NADP+ <=> trans-Dodec-2-enoyl-[acp] + NADPH + H+ (R04725, EC 1.3.1.10). Catalysed by enoyl-[acyl-carrier protein] reductase I: NT08PM_1150.
21. Dodecanoyl-[acyl-carrier protein] + Malonyl-[acyl-carrier protein] => 3-Oxotetradecanoyl-[acp]. Dodecanoyl-[acyl-carrier protein] + Malonyl-[acyl-carrier protein] <=> 3-Oxotetradecanoyl-[acp] + CO2 + Acyl-carrier protein (R04726, EC 2.3.1.41). Catalysed by 3-oxoacyl-[acyl-carrier-protein] synthase I: NT08PM_0978.
22. 3-Oxotetradecanoyl-[acp] <=> (3R)-3-Hydroxytetradecanoyl-[acyl-carrier protein]. (3R)-3-Hydroxytetradecanoyl-[acyl-carrier protein] + NADP+ <=> 3-Oxotetradecanoyl-[acp] + NADPH + H+ (R04566, EC 1.1.1.100). Catalysed by 3-oxoacyl-[acyl-carrier protein] reductase: NT08PM_1479.
23. (3R)-3-Hydroxytetradecanoyl-[acyl-carrier protein] <=> trans-Tetradec-2-enoyl-[acp]. (3R)-3-Hydroxytetradecanoyl-[acyl-carrier protein] <=> trans-Tetradec-2-enoyl-[acp] + H2O (R04568, EC 4.2.1.59). Catalysed by 3-hydroxyacyl-[acyl-carrier protein] dehydratase / trans-2-decenoyl-[acyl-carrier protein] isomerase: NT08PM_0822; 3-hydroxyacyl-[acyl-carrier-protein] dehydratase: NT08PM_1412.
24. trans-Tetradec-2-enoyl-[acp] <=> Tetradecanoyl-[acp]. Tetradecanoyl-[acp] + NAD+ <=> trans-Tetradec-2-enoyl-[acp] + NADH + H+ (R04966, EC 1.3.1.9). Catalysed by enoyl-[acyl-carrier protein] reductase I: NT08PM_1150. Alternatively: Tetradecanoyl-[acp] + NADP+ <=> trans-Tetradec-2-enoyl-[acp] + NADPH + H+ (R04967, EC 1.3.1.10). Catalysed by enoyl-[acyl-carrier protein] reductase I: NT08PM_1150.
25. Tetradecanoyl-[acp] + Malonyl-[acyl-carrier protein] => 3-Oxohexadecanoyl-[acp]. Tetradecanoyl-[acp] + Malonyl-[acyl-carrier protein] <=> 3-Oxohexadecanoyl-[acp] + CO2 + Acyl-carrier protein (R04968, EC 2.3.1.41). Catalysed by 3-oxoacyl-[acyl-carrier-protein] synthase I: NT08PM_0978.
26. 3-Oxohexadecanoyl-[acp] <=> (3R)-3-Hydroxypalmitoyl-[acyl-carrier protein]. (3R)-3-Hydroxypalmitoyl-[acyl-carrier protein] + NADP+ <=> 3-Oxohexadecanoyl-[acp] + NADPH + H+ (R04543, EC 1.1.1.100). Catalysed by 3-oxoacyl-[acyl-carrier protein] reductase: NT08PM_1479.
27. (3R)-3-Hydroxypalmitoyl-[acyl-carrier protein] <=> trans-Hexadec-2-enoyl-[acp]. (3R)-3-Hydroxypalmitoyl-[acyl-carrier protein] <=> trans-Hexadec-2-enoyl-[acp] + H2O (R04544, EC 4.2.1.59). Catalysed by 3-hydroxyacyl-[acyl-carrier protein] dehydratase / trans-2-decenoyl-[acyl-carrier protein] isomerase: NT08PM_0822; 3-hydroxyacyl-[acyl-carrier-protein] dehydratase: NT08PM_1412.
28. trans-Hexadec-2-enoyl-[acp] <=> Hexadecanoyl-[acp]. Hexadecanoyl-[acp] + NAD+ <=> trans-Hexadec-2-enoyl-[acp] + NADH + H+ (R04969, EC 1.3.1.9). Catalysed by enoyl-[acyl-carrier protein] reductase I: NT08PM_1150. Alternatively: Hexadecanoyl-[acp] + NADP+ <=> trans-Hexadec-2-enoyl-[acp] + NADPH + H+ (R04970, EC 1.3.1.10). Catalysed by enoyl-[acyl-carrier protein] reductase I: NT08PM_1150.

## Fatty acid biosynthesis, initiation (module M00082, complete in this genome)
1. Acetyl-CoA <=> Malonyl-CoA. ATP + Acetyl-CoA + HCO3- <=> ADP + Orthophosphate + Malonyl-CoA (R00742, EC 6.4.1.2). Catalysed by acetyl-CoA carboxylase, biotin carboxylase subunit: NT08PM_0129; acetyl-CoA carboxylase carboxyl transferase subunit alpha: NT08PM_1035; acetyl-CoA carboxylase carboxyl transferase subunit beta: NT08PM_0662; acetyl-CoA carboxylase biotin carboxyl carrier protein: NT08PM_0128.
2. Malonyl-CoA => Malonyl-[acyl-carrier protein]. Malonyl-CoA + Acyl-carrier protein <=> CoA + Malonyl-[acyl-carrier protein] (R01626, EC 2.3.1.39). Catalysed by [acyl-carrier-protein] S-malonyltransferase: NT08PM_1480.
3. From the substrate of step 1: Acetyl-CoA => Acetyl-[acyl-carrier protein]. Reaction R01624. No gene is listed for this step.
4. Acetyl-[acyl-carrier protein] + Malonyl-[acyl-carrier protein] => Acetoacetyl-[acp]. Reaction R04355 (NT08PM_0978), as in step 1 of module M00083.
  Alternative to steps 3-4: Acetyl-CoA + Malonyl-[acyl-carrier protein] => Acetoacetyl-[acp]. Acetyl-CoA + Malonyl-[acyl-carrier protein] <=> Acetoacetyl-[acp] + CoA + CO2 (R10707, EC 2.3.1.180). Catalysed by 3-oxoacyl-[acyl-carrier-protein] synthase III: NT08PM_1481.

## Further reactions
  Hexadecanoic acid => Palmitoyl-CoA. ATP + Hexadecanoic acid + CoA <=> AMP + Palmitoyl-CoA + Diphosphate (R01280, EC 6.2.1.3). Catalysed by long-chain-fatty-acid---CoA ligase: NT08PM_0326, NT08PM_0565.
  Acyl-[acyl-carrier protein] + Malonyl-[acyl-carrier protein] => 3-Oxoacyl-[acyl-carrier protein]. Acyl-[acyl-carrier protein] + Malonyl-[acyl-carrier protein] <=> 3-Oxoacyl-[acyl-carrier protein] + CO2 + Acyl-carrier protein (R02768, EC 2.3.1.41). Catalysed by 3-oxoacyl-[acyl-carrier-protein] synthase I: NT08PM_0978.
  3-Oxoacyl-[acyl-carrier protein] <=> (3R)-3-Hydroxyacyl-[acyl-carrier protein]. (3R)-3-Hydroxyacyl-[acyl-carrier protein] + NADP+ <=> 3-Oxoacyl-[acyl-carrier protein] + NADPH + H+ (R02767, EC 1.1.1.100). Catalysed by 3-oxoacyl-[acyl-carrier protein] reductase: NT08PM_1479.
  (3R)-3-Hydroxyacyl-[acyl-carrier protein] <=> trans-2,3-Dehydroacyl-[acyl-carrier protein]. (3R)-3-Hydroxyacyl-[acyl-carrier protein] <=> trans-2,3-Dehydroacyl-[acyl-carrier protein] + H2O (R10208, EC 4.2.1.59). Catalysed by 3-hydroxyacyl-[acyl-carrier protein] dehydratase / trans-2-decenoyl-[acyl-carrier protein] isomerase: NT08PM_0822; 3-hydroxyacyl-[acyl-carrier-protein] dehydratase: NT08PM_1412.
  trans-2,3-Dehydroacyl-[acyl-carrier protein] <=> Acyl-[acyl-carrier protein]. Acyl-[acyl-carrier protein] + NAD+ <=> trans-2,3-Dehydroacyl-[acyl-carrier protein] + NADH + H+ (R01403, EC 1.3.1.9). Catalysed by enoyl-[acyl-carrier protein] reductase I: NT08PM_1150.
  trans-2,3-Dehydroacyl-[acyl-carrier protein] <=> Acyl-[acyl-carrier protein]. Acyl-[acyl-carrier protein] + NADP+ <=> trans-2,3-Dehydroacyl-[acyl-carrier protein] + NADPH + H+ (R01404, EC 1.3.1.10). Catalysed by enoyl-[acyl-carrier protein] reductase I: NT08PM_1150.
  Hexadecanoyl-[acp] + Malonyl-[acyl-carrier protein] => 3-Oxostearoyl-[acp]. Hexadecanoyl-[acp] + Malonyl-[acyl-carrier protein] <=> 3-Oxostearoyl-[acp] + Acyl-carrier protein + CO2 (R07762, EC 2.3.1.41). Catalysed by 3-oxoacyl-[acyl-carrier-protein] synthase I: NT08PM_0978.
  3-Oxostearoyl-[acp] <=> (3R)-3-Hydroxyoctadecanoyl-[acyl-carrier protein]. 3-Oxostearoyl-[acp] + NADPH + H+ <=> (3R)-3-Hydroxyoctadecanoyl-[acyl-carrier protein] + NADP+ (R07763, EC 1.1.1.100). Catalysed by 3-oxoacyl-[acyl-carrier protein] reductase: NT08PM_1479.
  (3R)-3-Hydroxyoctadecanoyl-[acyl-carrier protein] <=> (2E)-Octadecenoyl-[acp]. (3R)-3-Hydroxyoctadecanoyl-[acyl-carrier protein] <=> (2E)-Octadecenoyl-[acp] + H2O (R07764, EC 2.3.1.-, 4.2.1.-). Catalysed by 3-hydroxyacyl-[acyl-carrier-protein] dehydratase: NT08PM_1412.
  (2E)-Octadecenoyl-[acp] <=> Octadecanoyl-[acyl-carrier protein]. (2E)-Octadecenoyl-[acp] + NADH + H+ <=> Octadecanoyl-[acyl-carrier protein] + NAD+ (R07765, EC 1.3.1.9). Catalysed by enoyl-[acyl-carrier protein] reductase I: NT08PM_1150.
  trans-Dec-2-enoyl-[acp] <=> cis-Dec-3-enoyl-[acp] (R07639, EC 5.3.3.14). Catalysed by 3-hydroxyacyl-[acyl-carrier protein] dehydratase / trans-2-decenoyl-[acyl-carrier protein] isomerase: NT08PM_0822.
  Long-chain fatty acid => Long-chain acyl-CoA. ATP + Long-chain fatty acid + CoA <=> AMP + Diphosphate + Long-chain acyl-CoA (R00390, EC 6.2.1.3). Catalysed by long-chain-fatty-acid---CoA ligase: NT08PM_0326, NT08PM_0565.

## Other genes on the map
  NT08PM_1478: acyl carrier protein [K02078]

## Modules complete in this genome
  beta-Oxidation, acyl-CoA synthesis (M00086)
  Fatty acid biosynthesis, initiation (M00082)
  Fatty acid biosynthesis, elongation (M00083)
